# DNA replication - Sphingobium sp. YG1
KEGG pathway spyg03030
Organism: Sphingobium sp. YG1 (Prokaryotes > Bacteria > Alphaproteobacteria > Sphingobium)
Genes are placed on KEGG's reference pathway by orthology. The organism may not use every step.
Class: Genetic Information Processing > Replication and repair

A complex network of interacting proteins and enzymes is required for DNA replication. Generally, DNA replication follows a multistep enzymatic pathway. At the DNA replication fork, a DNA helicase (DnaB or MCM complex) precedes the DNA synthetic machinery and unwinds the duplex parental DNA in cooperation with the SSB or RPA. On the leading strand, replication occurs continuously in a 5 to 3 direction, whereas on the lagging strand, DNA replication occurs discontinuously by synthesis and joining of short Okazaki fragments. In prokaryotes, the leading strand replication apparatus consists of a DNA polymerase (pol III core), a sliding clamp (beta), and a clamp loader (gamma delta complex). The DNA primase (DnaG) is needed to form RNA primers. Normally, during replication of the lagging-strand DNA template, an RNA primer is removed either by an RNase H or by the 5 to 3 exonuclease activity of DNA pol I, and the DNA ligase joins the Okazaki fragments. In eukaryotes, three DNA polymerases (alpha, delta, and epsilon) have been identified. DNA primase forms a permanent complex with DNA polymerase alpha. PCNA and RFC function as a clamp and a clamp loader. FEN 1 and RNase H1 remove the RNA from the Okazaki fragments and DNA ligase I joins the DNA.

Genes:
YGS_C1P1522: DNA ligase (NAD(+)) [K01972; EC 6.5.1.2]
YGS_C1P0524: replicative DNA helicase [K02314; EC 5.6.2.3]
YGS_C1P0571: DNA primase [K02316; EC 2.7.7.101]
YGS_C1P2024: DNA polymerase I [K02335; EC 2.7.7.7]
YGS_C1P1052: DNA polymerase III subunit alpha [K02337; EC 2.7.7.7]
YGS_C1P2850: DNA polymerase III subunit beta [K02338; EC 2.7.7.7]
YGS_C1P0096: DNA polymerase III subunit chi [K02339; EC 2.7.7.7]
YGS_C1P2620: DNA polymerase III subunit delta [K02340; EC 2.7.7.7]
YGS_C1P1138: DNA polymerase III subunit delta' [K02341; EC 2.7.7.7]
YGS_C1P2581: DNA polymerase III subunit epsilon [K02342; EC 2.7.7.7]
YGS_C2P0830: DNA polymerase III subunit epsilon [K02342; EC 2.7.7.7]
YGS_C1P0649: DNA polymerase III subunit gamma\/tau [K02343; EC 2.7.7.7]
YGS_C3P0054: single-strand DNA-binding protein [K03111]
YGS_C1P1744: ribonuclease HI [K03469; EC 3.1.26.4]
YGS_C1P0297: ribonuclease HII [K03470; EC 3.1.26.4]
